AGORA2 Bifidobacterium dentium ATCC 27679: Vitamin A metabolism
Organism: Bifidobacterium dentium ATCC 27679
4 reactions and 7 genes.

reaction | equation | compartment | EC | gene rule | PMID
RDH1: Retinol Dehydrogenase (All-Trans) | NAD+ + All-trans-Retinol <-> H+ + NADH + All-trans-Retinal | cytosol | 1.1.1.1, 1.1.1.105 | HMPREF0168_RS02430 or WP_003837381.1 or WP_003839768.1 or HMPREF0168_RS07285 | -
RETI1: Retinol Isomerase (11-Cis) | All-trans-Retinol <-> 11-cis-retinol | cytosol | 5.2.1.7 | WP_003841753.1 | -
HMR_6671: Long-Chain-Alcohol O-Fatty-Acyltransferase | Palmitoyl-CoA (n-C16:0CoA) + 11-cis-retinol <-> 11-Cis-Retinyl-Palmitate + CoA | cytosol | 2.3.1.75, 2.3.1.76, 2.3.1.135 | HMPREF0168_RS03980 or WP_003841928.1 | -
RTNLAT: Acyl-CoA:retinol O-acyltransferase | Acyl coenzyme A + All-trans-Retinol <-> Retinyl Ester + CoA + H+ | cytosol | - | WP_003841928.1 or HMPREF0168_RS03980 | -

Genes: HMPREF0168_RS03980, WP_003841928.1, HMPREF0168_RS02430, WP_003837381.1, WP_003839768.1, HMPREF0168_RS07285, WP_003841753.1